Citric acid cycle in Clostridioides difficile QCD 97b34
Subsystem of AGORA2 Clostridioides difficile QCD 97b34, a genome-scale metabolic model of Clostridioides difficile QCD 97b34, version 2.01. It holds 19 reactions and 16 genes.

- CO2 + Reduced ferredoxin + Succinyl-CoA → 2-Oxoglutarate + CoA + Oxidized ferredoxin + H+ in the cytosol. 2-oxoglutarate synthase (irreversible), encoded by (QAD_RS0211305 or QAD_RS0201130 or QAD_RS0212410) or (QAD_RS0211295 or QAD_RS0212400 or QAD_RS0201140) or (QAD_RS0201135 or QAD_RS0212405 or QAD_RS0211300) or QAD_RS0201125.
- 2-Oxoglutarate + H+ + Thiamine diphosphate → 3-Carboxy-1-hydroxypropyl-ThPP + CO2 in the cytosol. 2-oxoglutarate dehydrogenase (EC 1.2.4.2), encoded by 479833.4.460_13.peg.
- 3-Carboxy-1-hydroxypropyl-ThPP + lipoamide ⇌ S-Succinyldihydrolipoamide + Thiamine diphosphate in the cytosol. 3-Carboxy-1-hydroxypropyl-ThPP:lipoamide (EC 1.2.4.2), encoded by 479833.4.460_13.peg.
- FADH2 + Ubiquinone-8 ⇌ FAD + Ubiquinol-8 in the cytosol. succinate dehyrdogenase (EC 1.3.99.1), no gene assigned.
- dihydrolipoamide + Succinyl-CoA → S-Succinyldihydrolipoamide + CoA in the cytosol. succinyl-CoA:enzyme N6-(dihydrolipoyl)lysine S-succinyltransferase, irreversible, encoded by 479833.4.460_13.peg.
- Citrate ⇌ Isocitrate in the cytosol. Aconitase (EC 4.2.1.3), no gene assigned.
- cis-Aconitate + H2O ⇌ Isocitrate in the cytosol. aconitase (half-reaction B, Isocitrate hydro-lyase) (EC 4.2.1.3), encoded by unknown gene and (QAD_RS0204560 or WP_009892801.1).
- Isocitrate + NAD+ → 2-Oxoglutarate + CO2 + NADH in the cytosol. isocitrate dehydrogenase NAD irreversible, encoded by 479833.4.397_8.peg.
- Isocitrate + NADP+ → 2-Oxoglutarate + CO2 + NADPH in the cytosol. Isocitrate Dehydrogenase (NADP) (EC 1.1.1.42), no gene assigned.
- Citrate ⇌ cis-Aconitate + H2O in the cytosol. aconitase (half-reaction A, Citrate hydro-lyase) (EC 4.2.1.3), encoded by unknown gene and (WP_009892801.1 or QAD_RS0204560).
- Acetyl-CoA + H2O + Oxaloacetate → Citrate + CoA + H+ in the cytosol. citrate synthase (EC 2.3.3.1, 2.3.3.16, 2.3.3.3), no gene assigned.
- Fumarate + Menaquinol 8 → Menaquinone 8 + Succinate in the cytosol. fumarate reductase (EC 1.3.99.1), no gene assigned.
- FAD + Succinate ⇌ FADH2 + Fumarate in the cytosol. succinate dehydrogenase (EC 1.3.5.2), no gene assigned.
- 2-Demethylmenaquinol 8 + Fumarate → 2-Demethylmenaquinone 8 + Succinate in the cytosol. fumarate reductase (EC 1.3.99.1), no gene assigned.
- Ubiquinone-8 + Succinate → Fumarate + Ubiquinol-8 in the cytosol. succinate dehydrogenase (irreversible) (EC 1.3.5.2), no gene assigned.
- Fumarate + Ubiquinol-8 → Ubiquinone-8 + Succinate in the cytosol. fumarate reductase (EC 1.3.99.1), no gene assigned.
- Fumarate + H2O ⇌ L-malate in the cytosol. Fumarase (EC 4.2.1.2), no gene assigned.
- L-malate + NAD+ ⇌ H+ + NADH + Oxaloacetate in the cytosol. Malate Dehydrogenase (EC 1.1.1.299, 1.1.1.37), no gene assigned.
- ITP(3-) + Oxaloacetate → CO2 + IDP(3-) + Phosphoenolpyruvate in the cytosol. ITP oxaloacetate carboxy lyase adding ITP phosphoenolpyruvate forming, irreversible, encoded by WP_009890797.1 or QAD_RS0213210.

Genes: 479833.4.460_13.peg, WP_009892801.1, QAD_RS0204560, 479833.4.397_8.peg, WP_009890797.1, QAD_RS0213210, QAD_RS0211305, QAD_RS0201130, QAD_RS0212410, QAD_RS0211295, QAD_RS0212400, QAD_RS0201140, QAD_RS0201135, QAD_RS0212405, QAD_RS0211300, QAD_RS0201125